Biosynthesis of amino acids - Faucicola osloensis
KEGG pathway mos01230
Organism: Faucicola osloensis (Prokaryotes > Bacteria > other Gammaproteobacteria > Faucicola)
The steps and any description are KEGG's general ones. This genome's genes are matched to them by orthology.
Class: Pathway map

## Valine/isoleucine biosynthesis, pyruvate => valine / 2-oxobutanoate => isoleucine (module M00019, complete in this genome)
(1) Pyruvate => (S)-2-Acetolactate. (S)-2-Acetolactate + CO2 <=> 2 Pyruvate (R00226, EC 2.2.1.6). Catalysed by acetolactate synthase I/II/III large subunit: AXE82_00740; acetolactate synthase I/III small subunit: AXE82_00745.
(2) (S)-2-Acetolactate <=> 3-Hydroxy-3-methyl-2-oxobutanoic acid (R05071, EC 1.1.1.86). Catalysed by ketol-acid reductoisomerase: AXE82_00750.
(3) 3-Hydroxy-3-methyl-2-oxobutanoic acid => (R)-2,3-Dihydroxy-3-methylbutanoate. (R)-2,3-Dihydroxy-3-methylbutanoate + NADP+ <=> 3-Hydroxy-3-methyl-2-oxobutanoic acid + NADPH + H+ (R04440, EC 1.1.1.86). Catalysed by ketol-acid reductoisomerase: AXE82_00750.
* Alternative to steps 2-3: (S)-2-Acetolactate => (R)-2,3-Dihydroxy-3-methylbutanoate. (R)-2,3-Dihydroxy-3-methylbutanoate + NADP+ <=> (S)-2-Acetolactate + NADPH + H+ (R04439, EC 1.1.1.86). Catalysed by ketol-acid reductoisomerase: AXE82_00750.
(4) (R)-2,3-Dihydroxy-3-methylbutanoate => 3-Methyl-2-oxobutanoic acid. (R)-2,3-Dihydroxy-3-methylbutanoate <=> 3-Methyl-2-oxobutanoic acid + H2O (R04441, EC 4.2.1.9). Catalysed by dihydroxy-acid dehydratase: AXE82_02560.
(5) 3-Methyl-2-oxobutanoic acid <=> L-Valine. L-Valine + 2-Oxoglutarate <=> 3-Methyl-2-oxobutanoic acid + L-Glutamate (R01214, EC 2.6.1.42). Catalysed by branched-chain amino acid aminotransferase: AXE82_00310.
(6) New starting compound: 2-Oxobutanoate => (S)-2-Aceto-2-hydroxybutanoate. Pyruvate + 2-Oxobutanoate <=> (S)-2-Aceto-2-hydroxybutanoate + CO2 (R08648, EC 2.2.1.6). Catalysed by acetolactate synthase I/II/III large subunit: AXE82_00740; acetolactate synthase I/III small subunit: AXE82_00745.
(7) (S)-2-Aceto-2-hydroxybutanoate <=> (R)-3-Hydroxy-3-methyl-2-oxopentanoate (R05069, EC 1.1.1.86). Catalysed by ketol-acid reductoisomerase: AXE82_00750.
(8) (R)-3-Hydroxy-3-methyl-2-oxopentanoate => (R)-2,3-Dihydroxy-3-methylpentanoate. (R)-2,3-Dihydroxy-3-methylpentanoate + NADP+ <=> (R)-3-Hydroxy-3-methyl-2-oxopentanoate + NADPH + H+ (R05068, EC 1.1.1.86). Catalysed by ketol-acid reductoisomerase: AXE82_00750.
(9) (R)-2,3-Dihydroxy-3-methylpentanoate => (S)-3-Methyl-2-oxopentanoic acid. (R)-2,3-Dihydroxy-3-methylpentanoate <=> (S)-3-Methyl-2-oxopentanoic acid + H2O (R05070, EC 4.2.1.9). Catalysed by dihydroxy-acid dehydratase: AXE82_02560.
(10) (S)-3-Methyl-2-oxopentanoic acid <=> L-Isoleucine. L-Isoleucine + 2-Oxoglutarate <=> (S)-3-Methyl-2-oxopentanoic acid + L-Glutamate (R02199, EC 2.6.1.42). Catalysed by branched-chain amino acid aminotransferase: AXE82_00310.

## Lysine biosynthesis, succinyl-DAP pathway, aspartate => lysine (module M00016, complete in this genome)
(1) L-Aspartate => 4-Phospho-L-aspartate. ATP + L-Aspartate <=> ADP + 4-Phospho-L-aspartate (R00480, EC 2.7.2.4). Catalysed by aspartate kinase: AXE82_02575.
(2) 4-Phospho-L-aspartate => L-Aspartate 4-semialdehyde. L-Aspartate 4-semialdehyde + Orthophosphate + NADP+ <=> 4-Phospho-L-aspartate + NADPH + H+ (R02291, EC 1.2.1.11). Catalysed by aspartate-semialdehyde dehydrogenase: AXE82_10060.
(3) L-Aspartate 4-semialdehyde => (2S,4S)-4-Hydroxy-2,3,4,5-tetrahydrodipicolinate. L-Aspartate 4-semialdehyde + Pyruvate <=> (2S,4S)-4-Hydroxy-2,3,4,5-tetrahydrodipicolinate + H2O (R10147, EC 4.3.3.7). Catalysed by 4-hydroxy-tetrahydrodipicolinate synthase: AXE82_08650.
(4) (2S,4S)-4-Hydroxy-2,3,4,5-tetrahydrodipicolinate => 2,3,4,5-Tetrahydrodipicolinate. 2,3,4,5-Tetrahydrodipicolinate + NAD+ + H2O <=> (2S,4S)-4-Hydroxy-2,3,4,5-tetrahydrodipicolinate + NADH + H+ (R04198, EC 1.17.1.8). Catalysed by 4-hydroxy-tetrahydrodipicolinate reductase: AXE82_07360. Alternatively: 2,3,4,5-Tetrahydrodipicolinate + NADP+ + H2O <=> (2S,4S)-4-Hydroxy-2,3,4,5-tetrahydrodipicolinate + NADPH + H+ (R04199, EC 1.17.1.8). Catalysed by 4-hydroxy-tetrahydrodipicolinate reductase: AXE82_07360.
(5) 2,3,4,5-Tetrahydrodipicolinate => N-Succinyl-2-L-amino-6-oxoheptanedioate. Succinyl-CoA + 2,3,4,5-Tetrahydrodipicolinate + H2O <=> CoA + N-Succinyl-2-L-amino-6-oxoheptanedioate (R04365, EC 2.3.1.117). Catalysed by 2,3,4,5-tetrahydropyridine-2,6-dicarboxylate N-succinyltransferase: dapD (AXE82_02345).
(6) N-Succinyl-2-L-amino-6-oxoheptanedioate => N-Succinyl-LL-2,6-diaminoheptanedioate. N-Succinyl-LL-2,6-diaminoheptanedioate + 2-Oxoglutarate <=> N-Succinyl-2-L-amino-6-oxoheptanedioate + L-Glutamate (R04475, EC 2.6.1.17). Catalysed by acetylornithine/N-succinyldiaminopimelate aminotransferase: AXE82_02065; N-succinyldiaminopimelate aminotransferase: AXE82_05320.
(7) N-Succinyl-LL-2,6-diaminoheptanedioate => LL-2,6-Diaminoheptanedioate. N-Succinyl-LL-2,6-diaminoheptanedioate + H2O <=> Succinate + LL-2,6-Diaminoheptanedioate (R02734, EC 3.5.1.18). Catalysed by succinyl-diaminopimelate desuccinylase: AXE82_01345.
(8) LL-2,6-Diaminoheptanedioate <=> meso-2,6-Diaminoheptanedioate (R02735, EC 5.1.1.7). Catalysed by diaminopimelate epimerase: AXE82_03755.
(9) meso-2,6-Diaminoheptanedioate => L-Lysine. meso-2,6-Diaminoheptanedioate <=> L-Lysine + CO2 (R00451, EC 4.1.1.20). Catalysed by diaminopimelate decarboxylase: AXE82_03760.

## Shikimate pathway, phosphoenolpyruvate + erythrose-4P => chorismate (module M00022, complete in this genome)
(1) Phosphoenolpyruvate + D-Erythrose 4-phosphate => 2-Dehydro-3-deoxy-D-arabino-heptonate 7-phosphate. Phosphoenolpyruvate + D-Erythrose 4-phosphate + H2O <=> 2-Dehydro-3-deoxy-D-arabino-heptonate 7-phosphate + Orthophosphate (R01826, EC 2.5.1.54). Catalysed by 3-deoxy-7-phosphoheptulonate synthase: AXE82_00895.
(2) 2-Dehydro-3-deoxy-D-arabino-heptonate 7-phosphate => 3-Dehydroquinate. 2-Dehydro-3-deoxy-D-arabino-heptonate 7-phosphate <=> 3-Dehydroquinate + Orthophosphate (R03083, EC 4.2.3.4). Catalysed by 3-dehydroquinate synthase: AXE82_09630.
(3) 3-Dehydroquinate => 3-Dehydroshikimate. 3-Dehydroquinate <=> 3-Dehydroshikimate + H2O (R03084, EC 4.2.1.10). Catalysed by 3-dehydroquinate dehydratase II: AXE82_01030.
(4) 3-Dehydroshikimate => Shikimate. Shikimate + NADP+ <=> 3-Dehydroshikimate + NADPH + H+ (R02413, EC 1.1.1.25). Catalysed by shikimate dehydrogenase: AXE82_08610.
(5) Shikimate => Shikimate 3-phosphate. ATP + Shikimate <=> ADP + Shikimate 3-phosphate (R02412, EC 2.7.1.71). Catalysed by shikimate kinase: AXE82_09625.
(6) Shikimate 3-phosphate => 5-O-(1-Carboxyvinyl)-3-phosphoshikimate. Phosphoenolpyruvate + Shikimate 3-phosphate <=> Orthophosphate + 5-O-(1-Carboxyvinyl)-3-phosphoshikimate (R03460, EC 2.5.1.19). Catalysed by cyclohexadieny/prephenate dehydrogenase / 3-phosphoshikimate 1-carboxyvinyltransferase: AXE82_01285.
(7) 5-O-(1-Carboxyvinyl)-3-phosphoshikimate => Chorismate. 5-O-(1-Carboxyvinyl)-3-phosphoshikimate <=> Chorismate + Orthophosphate (R01714, EC 4.2.3.5). Catalysed by chorismate synthase: AXE82_02880.

## Histidine biosynthesis, PRPP => histidine (module M00026, complete in this genome)
(1) 5-Phospho-alpha-D-ribose 1-diphosphate => 1-(5-Phospho-D-ribosyl)-ATP. 1-(5-Phospho-D-ribosyl)-ATP + Diphosphate <=> ATP + 5-Phospho-alpha-D-ribose 1-diphosphate (R01071, EC 2.4.2.17). Catalysed by ATP phosphoribosyltransferase: hisG (AXE82_04215); ATP phosphoribosyltransferase regulatory subunit: AXE82_00795.
(2) 1-(5-Phospho-D-ribosyl)-ATP => Phosphoribosyl-AMP. 1-(5-Phospho-D-ribosyl)-ATP + H2O <=> Phosphoribosyl-AMP + Diphosphate (R04035, EC 3.6.1.31). Catalysed by phosphoribosyl-AMP cyclohydrolase / phosphoribosyl-ATP pyrophosphohydrolase: AXE82_06095.
(3) Phosphoribosyl-AMP => 5-(5-Phospho-D-ribosylaminoformimino)-1-(5-phosphoribosyl)-imidazole-4-carboxamide. Phosphoribosyl-AMP + H2O <=> 5-(5-Phospho-D-ribosylaminoformimino)-1-(5-phosphoribosyl)-imidazole-4-carboxamide (R04037, EC 3.5.4.19). Catalysed by phosphoribosyl-AMP cyclohydrolase / phosphoribosyl-ATP pyrophosphohydrolase: AXE82_06095.
(4) 5-(5-Phospho-D-ribosylaminoformimino)-1-(5-phosphoribosyl)-imidazole-4-carboxamide <=> N-(5'-Phospho-D-1'-ribulosylformimino)-5-amino-1-(5''-phospho-D-ribosyl)-4-imidazolecarboxamide (R04640, EC 5.3.1.16). Catalysed by phosphoribosylformimino-5-aminoimidazole carboxamide ribotide isomerase: AXE82_08085.
(5) N-(5'-Phospho-D-1'-ribulosylformimino)-5-amino-1-(5''-phospho-D-ribosyl)-4-imidazolecarboxamide => D-erythro-1-(Imidazol-4-yl)glycerol 3-phosphate. N-(5'-Phospho-D-1'-ribulosylformimino)-5-amino-1-(5''-phospho-D-ribosyl)-4-imidazolecarboxamide + L-Glutamine <=> D-erythro-1-(Imidazol-4-yl)glycerol 3-phosphate + 1-(5'-Phosphoribosyl)-5-amino-4-imidazolecarboxamide + L-Glutamate (R04558, EC 4.3.2.10). Catalysed by imidazole glycerol-phosphate synthase subunit HisF: AXE82_08195; imidazole glycerol-phosphate synthase subunit HisH: hisH (AXE82_06890).
(6) D-erythro-1-(Imidazol-4-yl)glycerol 3-phosphate => 3-(Imidazol-4-yl)-2-oxopropyl phosphate. D-erythro-1-(Imidazol-4-yl)glycerol 3-phosphate <=> 3-(Imidazol-4-yl)-2-oxopropyl phosphate + H2O (R03457, EC 4.2.1.19). Catalysed by imidazoleglycerol-phosphate dehydratase: AXE82_07085.
(7) 3-(Imidazol-4-yl)-2-oxopropyl phosphate => L-Histidinol phosphate. L-Histidinol phosphate + 2-Oxoglutarate <=> 3-(Imidazol-4-yl)-2-oxopropyl phosphate + L-Glutamate (R03243, EC 2.6.1.9). Catalysed by histidinol-phosphate aminotransferase: AXE82_01275, AXE82_03650.
(8) L-Histidinol phosphate => L-Histidinol. Reaction R03013. No gene is listed for this step.
(9) L-Histidinol => L-Histidinal. L-Histidinol + NAD+ <=> L-Histidinal + NADH + H+ (R03012, EC 1.1.1.23). Catalysed by histidinol dehydrogenase: AXE82_04205.
(10) L-Histidinal => L-Histidine. L-Histidinal + H2O + NAD+ <=> L-Histidine + NADH + H+ (R01163, EC 1.1.1.23). Catalysed by histidinol dehydrogenase: AXE82_04205.

## Tryptophan biosynthesis, chorismate => tryptophan (module M00023, complete in this genome)
(1) Chorismate => Anthranilate. Chorismate + Ammonia <=> Anthranilate + Pyruvate + H2O (R00985, EC 4.1.3.27). Catalysed by anthranilate synthase component I: AXE82_08930; anthranilate synthase component II: AXE82_00235, AXE82_08925. Alternatively: Chorismate + L-Glutamine <=> Anthranilate + Pyruvate + L-Glutamate (R00986, EC 4.1.3.27). Catalysed by anthranilate synthase component I: AXE82_08930; anthranilate synthase component II: AXE82_00235, AXE82_08925.
(2) Anthranilate => N-(5-Phospho-D-ribosyl)anthranilate. N-(5-Phospho-D-ribosyl)anthranilate + Diphosphate <=> Anthranilate + 5-Phospho-alpha-D-ribose 1-diphosphate (R01073, EC 2.4.2.18). Catalysed by anthranilate phosphoribosyltransferase: trpD (AXE82_00230).
(3) N-(5-Phospho-D-ribosyl)anthranilate <=> 1-(2-Carboxyphenylamino)-1-deoxy-D-ribulose 5-phosphate (R03509, EC 5.3.1.24). Catalysed by phosphoribosylanthranilate isomerase: AXE82_09495.
(4) 1-(2-Carboxyphenylamino)-1-deoxy-D-ribulose 5-phosphate => Indoleglycerol phosphate. 1-(2-Carboxyphenylamino)-1-deoxy-D-ribulose 5-phosphate <=> Indoleglycerol phosphate + CO2 + H2O (R03508, EC 4.1.1.48). Catalysed by indole-3-glycerol phosphate synthase: trpC (AXE82_00225).
(5) Indoleglycerol phosphate => L-Tryptophan. L-Serine + Indoleglycerol phosphate <=> L-Tryptophan + D-Glyceraldehyde 3-phosphate + H2O (R02722, EC 4.2.1.20). Catalysed by tryptophan synthase alpha chain: AXE82_09520; tryptophan synthase beta chain: AXE82_09510.

## Ornithine biosynthesis, glutamate => ornithine (module M00028, complete in this genome)
(1) L-Glutamate => N-Acetyl-L-glutamate. Acetyl-CoA + L-Glutamate <=> CoA + N-Acetyl-L-glutamate (R00259, EC 2.3.1.1). Catalysed by glutamate N-acetyltransferase / amino-acid N-acetyltransferase: argJ (AXE82_00540); amino-acid N-acetyltransferase: AXE82_06790.
(2) N-Acetyl-L-glutamate => N-Acetyl-L-glutamate 5-phosphate. ATP + N-Acetyl-L-glutamate <=> ADP + N-Acetyl-L-glutamate 5-phosphate (R02649, EC 2.7.2.8). Catalysed by acetylglutamate kinase: AXE82_09870.
(3) N-Acetyl-L-glutamate 5-phosphate => N-Acetyl-L-glutamate 5-semialdehyde. N-Acetyl-L-glutamate 5-semialdehyde + Orthophosphate + NADP+ <=> N-Acetyl-L-glutamate 5-phosphate + NADPH + H+ (R03443, EC 1.2.1.38). Catalysed by N-acetyl-gamma-glutamyl-phosphate reductase: AXE82_02695.
(4) N-Acetyl-L-glutamate 5-semialdehyde => N-Acetylornithine. N-Acetylornithine + 2-Oxoglutarate <=> N-Acetyl-L-glutamate 5-semialdehyde + L-Glutamate (R02283, EC 2.6.1.11). Catalysed by acetylornithine/N-succinyldiaminopimelate aminotransferase: AXE82_02065.
(5) N-Acetylornithine => L-Ornithine. N-Acetylornithine + H2O <=> Acetate + L-Ornithine (R00669, EC 3.5.1.16). Catalysed by acetylornithine deacetylase: AXE82_09150. Alternatively: N-Acetylornithine + L-Glutamate <=> L-Ornithine + N-Acetyl-L-glutamate (R02282, EC 2.3.1.35). Catalysed by glutamate N-acetyltransferase / amino-acid N-acetyltransferase: argJ.

## Threonine biosynthesis, aspartate => homoserine => threonine (module M00018, complete in this genome)
(1) L-Aspartate => 4-Phospho-L-aspartate. Reaction R00480 (AXE82_02575), as in step 1 of module M00016.
(2) 4-Phospho-L-aspartate => L-Aspartate 4-semialdehyde. Reaction R02291 (AXE82_10060), as in step 2 of module M00016.
(3) L-Aspartate 4-semialdehyde => L-Homoserine. L-Homoserine + NAD+ <=> L-Aspartate 4-semialdehyde + NADH + H+ (R01773, EC 1.1.1.3). Catalysed by homoserine dehydrogenase: AXE82_04440. Alternatively: L-Homoserine + NADP+ <=> L-Aspartate 4-semialdehyde + NADPH + H+ (R01775, EC 1.1.1.3). Catalysed by homoserine dehydrogenase: AXE82_04440.
(4) L-Homoserine => O-Phospho-L-homoserine. ATP + L-Homoserine <=> ADP + O-Phospho-L-homoserine (R01771, EC 2.7.1.39). Catalysed by homoserine kinase type II: AXE82_08200.
(5) O-Phospho-L-homoserine => L-Threonine. O-Phospho-L-homoserine + H2O <=> L-Threonine + Orthophosphate (R01466, EC 4.2.3.1). Catalysed by threonine synthase: AXE82_07300.

## Pentose phosphate pathway, non-oxidative phase, fructose-6P => ribose-5P (module M00007, complete in this genome)
(1) D-Fructose 6-phosphate + D-Glyceraldehyde 3-phosphate <=> D-Erythrose 4-phosphate + D-Xylulose 5-phosphate (R01067, EC 2.2.1.1). Catalysed by transketolase: AXE82_00970.
(2) D-Erythrose 4-phosphate + D-Fructose 6-phosphate <=> Sedoheptulose 7-phosphate + D-Glyceraldehyde 3-phosphate. Sedoheptulose 7-phosphate + D-Glyceraldehyde 3-phosphate <=> D-Erythrose 4-phosphate + D-Fructose 6-phosphate (R08575, EC 2.2.1.2). Catalysed by transaldolase: AXE82_01265.
(3) Sedoheptulose 7-phosphate + D-Glyceraldehyde 3-phosphate <=> D-Ribose 5-phosphate + D-Xylulose 5-phosphate (R01641, EC 2.2.1.1). Catalysed by transketolase: AXE82_00970.
(4) D-Xylulose 5-phosphate <=> D-Ribulose 5-phosphate. D-Ribulose 5-phosphate <=> D-Xylulose 5-phosphate (R01529, EC 5.1.3.1). Catalysed by ribulose-phosphate 3-epimerase: AXE82_10070.
(5) D-Ribulose 5-phosphate <=> D-Ribose 5-phosphate. D-Ribose 5-phosphate <=> D-Ribulose 5-phosphate (R01056, EC 5.3.1.6). Catalysed by ribose 5-phosphate isomerase A: AXE82_00295.

## Serine biosynthesis, glycerate-3P => serine (module M00020, complete in this genome)
(1) 3-Phospho-D-glycerate <=> 3-Phosphonooxypyruvate. 3-Phospho-D-glycerate + NAD+ <=> 3-Phosphonooxypyruvate + NADH + H+ (R01513, EC 1.1.1.95). Catalysed by D-3-phosphoglycerate dehydrogenase / 2-oxoglutarate reductase: AXE82_06510.
(2) 3-Phosphonooxypyruvate <=> O-Phospho-L-serine. O-Phospho-L-serine + 2-Oxoglutarate <=> 3-Phosphonooxypyruvate + L-Glutamate (R04173, EC 2.6.1.52). Catalysed by phosphoserine aminotransferase: AXE82_02870.
(3) O-Phospho-L-serine => L-Serine. O-Phospho-L-serine + H2O <=> L-Serine + Orthophosphate (R00582, EC 3.1.3.3). Catalysed by phosphoserine phosphatase: AXE82_08665.

## Phenylalanine biosynthesis, chorismate => phenylpyruvate => phenylalanine (module M00024, complete in this genome)
(1) Chorismate <=> Prephenate (R01715, EC 5.4.99.5). Catalysed by chorismate mutase / prephenate dehydratase: AXE82_01270.
(2) Prephenate => Phenylpyruvate. Prephenate <=> Phenylpyruvate + H2O + CO2 (R01373, EC 4.2.1.51). Catalysed by chorismate mutase / prephenate dehydratase: AXE82_01270.
(3) Phenylpyruvate => L-Phenylalanine. L-Phenylalanine + 2-Oxoglutarate <=> Phenylpyruvate + L-Glutamate (R00694, EC 2.6.1.57, 2.6.1.9). Catalysed by histidinol-phosphate aminotransferase: AXE82_01275, AXE82_03650; aromatic-amino-acid transaminase: AXE82_01510.

## Tyrosine biosynthesis, chorismate => arogenate => tyrosine (module M00040, complete in this genome)
(1) Chorismate => Prephenate. Reaction R01715 (AXE82_01270), as in step 1 of module M00024.
(2) Prephenate => L-Arogenate. Oxaloacetate + L-Arogenate <=> L-Aspartate + Prephenate (R01731, EC 2.6.1.57). Catalysed by aromatic-amino-acid transaminase: AXE82_01510.
(3) L-Arogenate => L-Tyrosine. L-Arogenate + NAD+ <=> L-Tyrosine + CO2 + NADH + H+ (R00732, EC 1.3.1.43). Catalysed by cyclohexadieny/prephenate dehydrogenase / 3-phosphoshikimate 1-carboxyvinyltransferase: AXE82_01285.

## Citrate cycle, first carbon oxidation, oxaloacetate => 2-oxoglutarate (module M00010, complete in this genome)
(1) Oxaloacetate + Acetyl-CoA => Citrate. Citrate + CoA <=> Acetyl-CoA + H2O + Oxaloacetate (R00351, EC 2.3.3.1, 2.3.3.5). Catalysed by citrate synthase: gltA (AXE82_05650); 2-methylcitrate synthase: AXE82_02420.
(2) Citrate => Isocitrate. Citrate <=> cis-Aconitate + H2O (R01325, EC 4.2.1.3). Catalysed by aconitate hydratase 2 / 2-methylisocitrate dehydratase: AXE82_02100. Then: Isocitrate <=> cis-Aconitate + H2O (R01900, EC 4.2.1.3). Catalysed by aconitate hydratase 2 / 2-methylisocitrate dehydratase: AXE82_02100. Alternatively: Citrate <=> Isocitrate (R01324, EC 4.2.1.3). Catalysed by aconitate hydratase 2 / 2-methylisocitrate dehydratase: AXE82_02100.
(3) Isocitrate => 2-Oxoglutarate. Isocitrate + NADP+ <=> Oxalosuccinate + NADPH + H+ (R01899, EC 1.1.1.42). Catalysed by isocitrate dehydrogenase: AXE82_02625. Then: Oxalosuccinate <=> 2-Oxoglutarate + CO2 (R00268, EC 1.1.1.42). Catalysed by isocitrate dehydrogenase: AXE82_02625. Alternatively: Isocitrate + NADP+ <=> 2-Oxoglutarate + CO2 + NADPH + H+ (R00267, EC 1.1.1.42). Catalysed by isocitrate dehydrogenase: AXE82_02625.

## Proline biosynthesis, glutamate => proline (module M00015, complete in this genome)
(1) L-Glutamate => L-Glutamyl 5-phosphate. ATP + L-Glutamate <=> ADP + L-Glutamyl 5-phosphate (R00239, EC 2.7.2.11). Catalysed by glutamate 5-kinase: AXE82_02705.
(2) L-Glutamyl 5-phosphate => L-Glutamate 5-semialdehyde. L-Glutamate 5-semialdehyde + Orthophosphate + NADP+ <=> L-Glutamyl 5-phosphate + NADPH + H+ (R03313, EC 1.2.1.41). Catalysed by glutamate-5-semialdehyde dehydrogenase: AXE82_03865.
(3) L-Glutamate 5-semialdehyde => (S)-1-Pyrroline-5-carboxylate. L-Glutamate 5-semialdehyde <=> (S)-1-Pyrroline-5-carboxylate + H2O (R03314). Non-enzymatic.
(4) (S)-1-Pyrroline-5-carboxylate => L-Proline. L-Proline + NADP+ <=> (S)-1-Pyrroline-5-carboxylate + NADPH + H+ (R01251, EC 1.5.1.2). Catalysed by pyrroline-5-carboxylate reductase: AXE82_05125.

## Arginine biosynthesis, ornithine => arginine (module M00844, complete in this genome)
(1) Carbamoyl phosphate + L-Ornithine => L-Citrulline. Carbamoyl phosphate + L-Ornithine <=> Orthophosphate + L-Citrulline (R01398, EC 2.1.3.3). Catalysed by ornithine carbamoyltransferase: AXE82_02935.
(2) L-Citrulline + L-Aspartate => N-(L-Arginino)succinate. ATP + L-Citrulline + L-Aspartate <=> AMP + Diphosphate + N-(L-Arginino)succinate (R01954, EC 6.3.4.5). Catalysed by argininosuccinate synthase: AXE82_08685.
(3) N-(L-Arginino)succinate => L-Arginine + Fumarate. N-(L-Arginino)succinate <=> Fumarate + L-Arginine (R01086, EC 4.3.2.1). Catalysed by argininosuccinate lyase: AXE82_08125.

## Cysteine biosynthesis, serine => cysteine (module M00021, complete in this genome)
(1) L-Serine => O-Acetyl-L-serine. L-Serine + Acetyl-CoA <=> O-Acetyl-L-serine + CoA (R00586, EC 2.3.1.30). Catalysed by serine O-acetyltransferase: AXE82_02275.
(2) O-Acetyl-L-serine + Hydrogen sulfide => L-Cysteine. O-Acetyl-L-serine + Hydrogen sulfide <=> L-Cysteine + Acetate (R00897, EC 2.5.1.47). Catalysed by cysteine synthase: AXE82_02340.

## Methionine biosynthesis, aspartate => homoserine => methionine (module M00017, partly present)
(1) L-Aspartate => 4-Phospho-L-aspartate. Reaction R00480 (AXE82_02575), as in step 1 of module M00016.
(2) 4-Phospho-L-aspartate => L-Aspartate 4-semialdehyde. Reaction R02291 (AXE82_10060), as in step 2 of module M00016.
(3) L-Aspartate 4-semialdehyde => L-Homoserine. Reaction R01773 (AXE82_04440), as in step 3 of module M00018. Alternatively: Reaction R01775 (AXE82_04440), as in step 3 of module M00018.
(4) L-Homoserine => O-Succinyl-L-homoserine. Succinyl-CoA + L-Homoserine <=> CoA + O-Succinyl-L-homoserine (R01777, EC 2.3.1.46). Catalysed by homoserine O-acetyltransferase/O-succinyltransferase: AXE82_06175.
(5) O-Succinyl-L-homoserine => L-Cystathionine. Reaction R03260. No gene is listed for this step.
(6) From the product of step 3: L-Homoserine => O-Phospho-L-homoserine. Reaction R01771 (AXE82_08200), as in step 4 of module M00018.
(7) O-Phospho-L-homoserine => L-Cystathionine. Reaction R13363. No gene is listed for this step.
(8) L-Cystathionine => L-Homocysteine. Reaction R01286. No gene is listed for this step.
(9) L-Homocysteine => L-Methionine. 5-Methyltetrahydrofolate + L-Homocysteine <=> Tetrahydrofolate + L-Methionine (R00946, EC 2.1.1.13). Catalysed by 5-methyltetrahydrofolate--homocysteine methyltransferase: AXE82_05010. Alternatively: 5-Methyltetrahydropteroyltri-L-glutamate + L-Homocysteine <=> Tetrahydropteroyltri-L-glutamate + L-Methionine (R04405, EC 2.1.1.14). Catalysed by 5-methyltetrahydropteroyltriglutamate--homocysteine methyltransferase: AXE82_10630.

## Glycolysis, core module involving three-carbon compounds (module M00002, partly present)
(1) Glycerone phosphate <=> D-Glyceraldehyde 3-phosphate. D-Glyceraldehyde 3-phosphate <=> Glycerone phosphate (R01015, EC 5.3.1.1). Catalysed by triosephosphate isomerase (TIM): AXE82_05690.
(2) D-Glyceraldehyde 3-phosphate <=> 3-Phospho-D-glyceroyl phosphate. D-Glyceraldehyde 3-phosphate + Orthophosphate + NAD+ <=> 3-Phospho-D-glyceroyl phosphate + NADH + H+ (R01061, EC 1.2.1.12). Catalysed by glyceraldehyde 3-phosphate dehydrogenase (phosphorylating): AXE82_00380, AXE82_02715.
(3) 3-Phospho-D-glyceroyl phosphate <=> 3-Phospho-D-glycerate. ATP + 3-Phospho-D-glycerate <=> ADP + 3-Phospho-D-glyceroyl phosphate (R01512, EC 2.7.2.3). Catalysed by phosphoglycerate kinase: AXE82_01000.
(4) 3-Phospho-D-glycerate <=> 2-Phospho-D-glycerate. 2-Phospho-D-glycerate <=> 3-Phospho-D-glycerate (R01518, EC 5.4.2.12). Catalysed by 2,3-bisphosphoglycerate-independent phosphoglycerate mutase: AXE82_02285.
(5) 2-Phospho-D-glycerate <=> Phosphoenolpyruvate. 2-Phospho-D-glycerate <=> Phosphoenolpyruvate + H2O (R00658, EC 4.2.1.11). Catalysed by enolase 1/2/3: eno (AXE82_08885).
(6) Phosphoenolpyruvate => Pyruvate. Reaction R00200. No gene is listed for this step.

## Tyrosine biosynthesis, chorismate => HPP => tyrosine (module M00025, partly present)
(1) Chorismate => Prephenate. Reaction R01715 (AXE82_01270), as in step 1 of module M00024.
(2) Prephenate => 3-(4-Hydroxyphenyl)pyruvate. Prephenate + NAD+ <=> 3-(4-Hydroxyphenyl)pyruvate + CO2 + NADH + H+ (R01728, EC 1.3.1.12). Catalysed by cyclohexadieny/prephenate dehydrogenase / 3-phosphoshikimate 1-carboxyvinyltransferase: AXE82_01285.
(3) 3-(4-Hydroxyphenyl)pyruvate => L-Tyrosine. L-Tyrosine + 2-Oxoglutarate <=> 3-(4-Hydroxyphenyl)pyruvate + L-Glutamate (R00734, EC 2.6.1.57, 2.6.1.9). Catalysed by histidinol-phosphate aminotransferase: AXE82_01275, AXE82_03650; aromatic-amino-acid transaminase: AXE82_01510.

## Isoleucine biosynthesis, pyruvate => 2-oxobutanoate (module M00535, partly present)
(1) Pyruvate => (R)-2-Methylmalate. Reaction R07399. No gene is listed for this step.
(2) (R)-2-Methylmalate => 2-Methylmaleate. (R)-2-Methylmalate <=> 2-Methylmaleate + H2O (R03896, EC 4.2.1.35). Catalysed by 3-isopropylmalate/(R)-2-methylmalate dehydratase large subunit: AXE82_02970; 3-isopropylmalate/(R)-2-methylmalate dehydratase small subunit: AXE82_02975.
(3) 2-Methylmaleate => D-erythro-3-Methylmalate. 2-Methylmaleate + H2O <=> D-erythro-3-Methylmalate (R03898, EC 4.2.1.35). Catalysed by 3-isopropylmalate/(R)-2-methylmalate dehydratase large subunit: AXE82_02970; 3-isopropylmalate/(R)-2-methylmalate dehydratase small subunit: AXE82_02975.
(4) D-erythro-3-Methylmalate => 2-Oxobutanoate. 2-Oxobutanoate + CO2 + NADH + H+ <=> D-erythro-3-Methylmalate + NAD+ (R00994, EC 1.1.1.85). Catalysed by 3-isopropylmalate dehydrogenase: AXE82_02985.

## Further reactions
* N-Acetyl-L-citrulline => L-Citrulline. N-Acetyl-L-citrulline + H2O <=> Acetate + L-Citrulline (R09107, EC 3.5.1.16). Catalysed by acetylornithine deacetylase: AXE82_09150.
* L-Threonine => 2-Oxobutanoate. L-Threonine <=> 2-Oxobutanoate + Ammonia (R00996, EC 4.3.1.19). Catalysed by threonine dehydratase: AXE82_00290.
* L-Methionine => S-Adenosyl-L-methionine. Orthophosphate + Diphosphate + S-Adenosyl-L-methionine <=> ATP + L-Methionine + H2O (R00177, EC 2.5.1.6). Catalysed by S-adenosylmethionine synthetase: AXE82_02400.
* D-Fructose 1,6-bisphosphate <=> D-Glyceraldehyde 3-phosphate. D-Fructose 1,6-bisphosphate <=> Glycerone phosphate + D-Glyceraldehyde 3-phosphate (R01068, EC 4.1.2.13). Catalysed by fructose-bisphosphate aldolase, class II: AXE82_01010.
* L-Arogenate => L-Phenylalanine. L-Arogenate <=> L-Phenylalanine + H2O + CO2 (R00691, EC 4.2.1.51). Catalysed by chorismate mutase / prephenate dehydratase: AXE82_01270.
* D-Ribose 5-phosphate => 5-Phospho-alpha-D-ribose 1-diphosphate. ATP + D-Ribose 5-phosphate <=> AMP + 5-Phospho-alpha-D-ribose 1-diphosphate (R01049, EC 2.7.6.1). Catalysed by ribose-phosphate pyrophosphokinase: AXE82_06235.
* L-Aspartate 4-semialdehyde => L-2,4-Diaminobutanoate. L-Glutamate + L-Aspartate 4-semialdehyde <=> 2-Oxoglutarate + L-2,4-Diaminobutanoate (R06977, EC 2.6.1.76). Catalysed by diaminobutyrate-2-oxoglutarate transaminase: AXE82_06625.
* 3-Methyl-2-oxobutanoic acid => alpha-Isopropylmalate. alpha-Isopropylmalate + CoA <=> Acetyl-CoA + 3-Methyl-2-oxobutanoic acid + H2O (R01213, EC 2.3.3.13). Catalysed by 2-isopropylmalate synthase: AXE82_00095.
* alpha-Isopropylmalate => (2R,3S)-3-Isopropylmalate. (2R,3S)-3-Isopropylmalate <=> alpha-Isopropylmalate (R10170, EC 4.2.1.33). Catalysed by 3-isopropylmalate/(R)-2-methylmalate dehydratase large subunit: AXE82_02970; 3-isopropylmalate/(R)-2-methylmalate dehydratase small subunit: AXE82_02975.
* (2R,3S)-3-Isopropylmalate => 4-Methyl-2-oxopentanoate. (2R,3S)-3-Isopropylmalate + NAD+ <=> 4-Methyl-2-oxopentanoate + CO2 + NADH + H+ (R10052, EC 1.1.1.85). Catalysed by 3-isopropylmalate dehydrogenase: AXE82_02985.
* L-Glutamate => L-Glutamine. ATP + L-Glutamate + Ammonia <=> ADP + Orthophosphate + L-Glutamine (R00253, EC 6.3.1.2). Catalysed by glutamine synthetase: glnA (AXE82_00240).
* L-Glutamine => L-Glutamate. 2 L-Glutamate + NADP+ <=> L-Glutamine + 2-Oxoglutarate + NADPH + H+ (R00114, EC 1.4.1.13). Catalysed by glutamate synthase (NADPH) large chain: gltB (AXE82_09640); glutamate synthase (NADPH) small chain: AXE82_09645.
* Glycine <=> L-Serine. 5,10-Methylenetetrahydrofolate + Glycine + H2O <=> Tetrahydrofolate + L-Serine (R00945, EC 2.1.2.1). Catalysed by glycine hydroxymethyltransferase: glyA (AXE82_05925).
* L-Serine => Pyruvate. L-Serine <=> Pyruvate + Ammonia (R00220, EC 4.3.1.17, 4.3.1.19). Catalysed by L-serine dehydratase: AXE82_06640; threonine dehydratase: AXE82_00290.
* 2-Oxoglutarate <=> L-Glutamate. L-Alanine + 2-Oxoglutarate <=> Pyruvate + L-Glutamate (R00258, EC 2.6.1.2). Catalysed by alanine-synthesizing transaminase: AXE82_09170.
* (S)-1-Pyrroline-5-carboxylate => L-Proline. L-Proline + NAD+ <=> (S)-1-Pyrroline-5-carboxylate + NADH + H+ (R01248, EC 1.5.1.2). Catalysed by pyrroline-5-carboxylate reductase: AXE82_05125.
* O-Phospho-L-serine => L-Cysteine. O-Phospho-L-serine + Hydrogen sulfide <=> L-Cysteine + Orthophosphate (R07274, EC 2.5.1.47). Catalysed by cysteine synthase: AXE82_02340.
* O-Acetyl-L-serine => S-Sulfo-L-cysteine. O-Acetyl-L-serine + Thiosulfate <=> S-Sulfo-L-cysteine + Acetate (R03132, EC 2.5.1.144). Catalysed by S-sulfo-L-cysteine synthase (O-acetyl-L-serine-dependent): AXE82_07645.
* L-Histidinol => L-Histidine. L-Histidinol + 2 NAD+ + H2O <=> L-Histidine + 2 NADH + 2 H+ (R01158, EC 1.1.1.23). Catalysed by histidinol dehydrogenase: AXE82_04205.
* L-Leucine <=> 4-Methyl-2-oxopentanoate. L-Leucine + 2-Oxoglutarate <=> 4-Methyl-2-oxopentanoate + L-Glutamate (R01090, EC 2.6.1.42). Catalysed by branched-chain amino acid aminotransferase: AXE82_00310.

## Modules complete in this genome
* Valine/isoleucine biosynthesis, pyruvate => valine / 2-oxobutanoate => isoleucine (M00019)
* Serine biosynthesis, glycerate-3P => serine (M00020)
* Cysteine biosynthesis, serine => cysteine (M00021)
* Shikimate pathway, phosphoenolpyruvate + erythrose-4P => chorismate (M00022)
* Tryptophan biosynthesis, chorismate => tryptophan (M00023)
* Phenylalanine biosynthesis, chorismate => phenylpyruvate => phenylalanine (M00024)
* Histidine biosynthesis, PRPP => histidine (M00026)
* Ornithine biosynthesis, glutamate => ornithine (M00028)
* Tyrosine biosynthesis, chorismate => arogenate => tyrosine (M00040)
* Citrate cycle, first carbon oxidation, oxaloacetate => 2-oxoglutarate (M00010)
* PRPP biosynthesis, ribose-5P => PRPP (M00005)
* Pentose phosphate pathway, non-oxidative phase, fructose-6P => ribose-5P (M00007)
* Proline biosynthesis, glutamate => proline (M00015)
* Lysine biosynthesis, succinyl-DAP pathway, aspartate => lysine (M00016)
* Threonine biosynthesis, aspartate => homoserine => threonine (M00018)
* Isoleucine biosynthesis, threonine => 2-oxobutanoate => isoleucine (M00570)
* Leucine biosynthesis, 2-oxoisovalerate => 2-oxoisocaproate (M00432)
* Arginine biosynthesis, ornithine => arginine (M00844)
